Pyrimidine synthesis in Escherichia coli KTE73
Subsystem of AGORA2 Escherichia coli KTE73, a genome-scale metabolic model of Escherichia coli KTE73, version 2.01. It holds 23 reactions and 22 genes.

1. Carbamoyl-Phosphate Synthase (Glutamine-Hydrolysing) (CBPS), EC 6.3.5.5
   2 ATP + L-glutamine + H2O + Bicarbonate => 2 ADP + Carbamoyl phosphate + L-glutamate + 2 H+ + phosphate  (cytosol)
   Genes: 1182680.3.4855_4.peg or 1182680.3.4856_1.peg
   Rhea 18636; KEGG R00575; MetaNetX MNXR96485

2. aspartate carbamoyltransferase (ASPCT), EC 2.1.3.2
   L-aspartate + Carbamoyl phosphate => N-Carbamoyl-L-aspartate + H+ + phosphate  (cytosol)
   Genes: 1182680.3.4689_5.peg
   Rhea 20016; KEGG R01397; MetaNetX MNXR96080

3. Dihydroorotase (DHORTS), EC 3.5.2.3
   (S)-dihydroorotate + H2O <=> N-Carbamoyl-L-aspartate + H+  (cytosol)
   Genes: 1182680.3.1192_6.peg
   Rhea 24299; KEGG R01993; MetaNetX MNXR97428

4. CTP Synthase (Glutamine) (CTPS2), EC 6.3.4.2
   ATP + L-glutamine + H2O + UTP => ADP + CTP + L-glutamate + 2 H+ + phosphate  (cytosol)
   Genes: 1182680.3.3022_19.peg
   Rhea 26429; KEGG R00573; MetaNetX MNXR96945

5. dihydoorotic acid dehydrogenase (quinone8) (DHORD2), EC 1.3.5.2
   (S)-dihydroorotate + Ubiquinone-8 => Orotate + Ubiquinol-8  (cytosol)
   Genes: 1182680.3.1026_7.peg
   MetaNetX MNXR68704

6. Orotidine-5-phosphate pyrophosphate phosphoribosyltransferase (OROTPT), EC 2.4.2.10
   Orotate + 5-Phospho-alpha-D-ribose 1-diphosphate => Orotidine 5-phosphate + Diphosphate  (cytosol)
   Genes: 1182680.3.4008_13.peg
   MetaNetX MNXR69599

7. Orotidine-5-Phosphate Decarboxylase (OMPDC), EC 4.1.1.23
   H+ + Orotidine 5-phosphate => CO2 + UMP  (cytosol)
   Genes: 1182680.3.1413_14.peg
   Rhea 11599; KEGG R00965; MetaNetX MNXR102190

8. dihydroorotic acid (menaquinone-8) (DHORD5), EC 1.3.5.2
   (S)-dihydroorotate + Menaquinone 8 => Menaquinol 8 + Orotate  (cytosol)
   Genes: 1182680.3.1026_7.peg
   MetaNetX MNXR26702

9. Uridine Kinase (ATP:Uridine) (URIK1), EC 2.7.1.213, 2.7.1.48
   ATP + Uridine => ADP + H+ + UMP  (cytosol)
   Genes: A1UI_RS04350 or WP_001295424.1 or (A1UI_RS00845 or WP_000808378.1)
   KEGG R00964; MetaNetX MNXR105162

10. cytidine kinase (dCTP:Cytidine) (URIK10), EC 2.7.1.48
   Cytidine + dCTP => CMP + dCDP + H+  (cytosol)
   Genes: A1UI_RS04350 or (WP_000808378.1 or A1UI_RS00845)
   MetaNetX MNXR73903

11. cytidine kinase (dUTP:Cytidine) (URIK11), EC 2.7.1.48
   Cytidine + dUTP => CMP + dUDP + H+  (cytosol)
   Genes: A1UI_RS04350 or (WP_000808378.1 or A1UI_RS00845)
   MetaNetX MNXR73904

12. cytidine kinase (dATP:Cytidine) (URIK12), EC 2.7.1.48
   Cytidine + dATP => CMP + dADP + H+  (cytosol)
   Genes: A1UI_RS04350 or (WP_000808378.1 or A1UI_RS00845)
   MetaNetX MNXR59265

13. cytidine kinase (dGTP:Cytidine) (URIK13), EC 2.7.1.48
   Cytidine + dGTP => CMP + dGDP + H+  (cytosol)
   Genes: A1UI_RS04350 or (A1UI_RS00845 or WP_000808378.1)
   MetaNetX MNXR73843

14. cytidine kinase (dTTP:Cytidine) (URIK14), EC 2.7.1.48
   Cytidine + dTTP => CMP + dTDP + H+  (cytosol)
   Genes: A1UI_RS04350 or (WP_000808378.1 or A1UI_RS00845)
   MetaNetX MNXR73844

15. uridine kinase (GTP:Uridine) (URIK2), EC 2.7.1.48
   GTP + Uridine => GDP + H+ + UMP  (cytosol)
   Genes: A1UI_RS04350 or WP_001295424.1 or (A1UI_RS00845 or WP_000808378.1)
   KEGG R00968; MetaNetX MNXR105163

16. uridine kinase (ITP:Uridine) (URIK3), EC 2.7.1.48
   ITP(3-) + Uridine => H+ + IDP(3-) + UMP  (cytosol)
   Genes: A1UI_RS04350 or WP_001295424.1 or (A1UI_RS00845 or WP_000808378.1)
   KEGG R00970; MetaNetX MNXR105164

17. uridine kinase (UTP:Uridine) (URIK4), EC 2.7.1.48
   Uridine + UTP => H+ + UDP + UMP  (cytosol)
   Genes: A1UI_RS04350 or (WP_000808378.1 or A1UI_RS00845)
   MetaNetX MNXR73712

18. uridine kinase (dCTP:Uridine) (URIK5), EC 2.7.1.48
   dCTP + Uridine => dCDP + H+ + UMP  (cytosol)
   Genes: A1UI_RS04350 or (WP_000808378.1 or A1UI_RS00845)
   MetaNetX MNXR73895

19. uridine kinase (dUTP:Uridine) (URIK6), EC 2.7.1.48
   dUTP + Uridine => dUDP + H+ + UMP  (cytosol)
   Genes: A1UI_RS04350 or (A1UI_RS00845 or WP_000808378.1)
   MetaNetX MNXR73896

20. uridine kinase (dATP:Uridine) (URIK7), EC 2.7.1.48
   dATP + Uridine => dADP + H+ + UMP  (cytosol)
   Genes: A1UI_RS04350 or (A1UI_RS00845 or WP_000808378.1)
   MetaNetX MNXR59266

21. uridine kinase (dGTP:Uridine) (URIK8), EC 2.7.1.48
   dGTP + Uridine => dGDP + H+ + UMP  (cytosol)
   Genes: A1UI_RS04350 or (WP_000808378.1 or A1UI_RS00845)
   MetaNetX MNXR73814

22. uridine kinase (dTTP:Uridine) (URIK9), EC 2.7.1.48
   dTTP + Uridine => dTDP + H+ + UMP  (cytosol)
   Genes: A1UI_RS04350 or (A1UI_RS00845 or WP_000808378.1)
   MetaNetX MNXR73845

23. yUMP synthetase (YUMPS), EC 4.2.1.70
   alpha-D-Ribose 5-phosphate + uracil <=> H2O + Pseudouridine 5-phosphate  (cytosol)
   Genes: (A1UI_RS03160 and A1UI_RS21550) or (A1UI_RS08885 and (A1UI_RS01945 or WP_000079100.1) and A1UI_RS08290 and A1UI_RS03795 and A1UI_RS14985 and (A1UI_RS09120 or WP_000846343.1))
   MetaNetX MNXR70083

Genes: 1182680.3.4689_5.peg, 1182680.3.4855_4.peg, 1182680.3.4856_1.peg, 1182680.3.3022_19.peg, 1182680.3.1026_7.peg, 1182680.3.1192_6.peg, 1182680.3.1413_14.peg, 1182680.3.4008_13.peg, A1UI_RS04350, WP_001295424.1, A1UI_RS00845, WP_000808378.1, A1UI_RS03160, A1UI_RS21550, A1UI_RS08885, A1UI_RS01945, WP_000079100.1, A1UI_RS08290, A1UI_RS03795, A1UI_RS14985, A1UI_RS09120, WP_000846343.1